A KEGG organism pathway
Organism: Salmonella enterica subsp. enterica serovar Enteritidis EC20090531 (Prokaryotes > Bacteria > Enterobacteria > Salmonella)
The steps and any description are KEGG's general ones. This genome's genes are matched to them by orthology.

Reactions:
  Chorismate <=> Isochorismate (R01717, EC 5.4.4.2). Catalysed by isochorismate synthase: AU40_03175; menaquinone-specific isochorismate synthase: AU40_12975.
  Isochorismate => (2S,3S)-2,3-Dihydro-2,3-dihydroxybenzoate. Isochorismate + H2O <=> (2S,3S)-2,3-Dihydro-2,3-dihydroxybenzoate + Pyruvate (R03037, EC 3.3.2.1). Catalysed by bifunctional isochorismate lyase / aryl carrier protein: AU40_03185.
  (2S,3S)-2,3-Dihydro-2,3-dihydroxybenzoate => 2,3-Dihydroxybenzoate. (2S,3S)-2,3-Dihydro-2,3-dihydroxybenzoate + NAD+ <=> 2,3-Dihydroxybenzoate + NADH + H+ (R01505, EC 1.3.1.28). Catalysed by 2,3-dihydro-2,3-dihydroxybenzoate dehydrogenase: AU40_03190.
  2,3-Dihydroxybenzoate => Enterochelin. 6 ATP + 3 2,3-Dihydroxybenzoate + 3 L-Serine <=> Enterochelin + 6 AMP + 6 Diphosphate (R07644, EC 6.3.2.14). Catalysed by bifunctional isochorismate lyase / aryl carrier protein: AU40_03185; enterobactin synthetase component D / holo-[acyl-carrier protein] synthase: AU40_03115; 2,3-dihydroxybenzoate---[aryl-carrier protein] ligase: entE (AU40_03180); L-serine---[L-seryl-carrier protein] ligase: entF (AU40_03135).

Other genes on the map:
  /: holo-[acyl-carrier protein] synthase [EC:6.3.2.14 2.7.8.7]
  AU40_03195: thioesterase [K24147]

The pathway described above: Biosynthesis of siderophore group nonribosomal peptides - Salmonella enterica subsp. enterica serovar Enteritidis EC20090531
KEGG pathway senq01053
Class: Metabolism > Metabolism of terpenoids and polyketides
